AGORA2 Acinetobacter radioresistens DSM 6976: Flavonoid, isoflavonoid, and polyphenol metabolism
Organism: Acinetobacter radioresistens DSM 6976
22 reactions and 23 genes.

- S-Adenosyl-L-methionine + zymosterol <-> S-Adenosyl-L-homocysteine + Fecosterol + H+ in the cytosol. S-Adenosyl-L-methionine:zymosterol C-methyltransferase, encoded by WP_005023318.1 or F939_RS02420.
- S-Adenosyl-L-methionine + Cycloartenol <-> 24-Methylenecycloartanol + S-Adenosyl-L-homocysteine + H+ in the cytosol. S-Adenosyl-L-methionine: Cycloartenol Methyltransferase, encoded by WP_005023318.1 or F939_RS02420.
- Protein N6,N6-dimethyl-L-lysine + S-Adenosyl-L-methionine <-> Protein N6,N6,N6-trimethyl-L-lysine + S-Adenosyl-L-homocysteine in the cytosol. S-Adenosyl-L-methionine:cytochrome-c-L-lysine N6-methyltransferase, encoded by F939_RS03775.
- S-Adenosyl-L-methionine + Calmodulin L-lysine <-> S-Adenosyl-L-homocysteine + Calmodulin N6-methyl-L-lysine + H+ in the cytosol. S-Adenosyl-L-methionine:calmodulin-L-lysine N6-methyltransferase, encoded by F939_RS03775.
- 16-Methoxy-2,3-dihydro-3-hydroxytabersonine + S-Adenosyl-L-methionine <-> S-Adenosyl-L-homocysteine + Deacetoxyvindoline + H+ in the cytosol. S-adenosyl-L-methionine:16-methoxy-2,3-dihydro-3-hydroxytabersonine N-methyltransferase, encoded by F939_RS03000 or WP_005023504.1.
- 4-coumaroyl-CoA(4-) + 4 H+ + 3 Malonyl-CoA + NADPH <-> 3 CO2 + 4 CoA + H2O + Isoliquiritigenin + NADP+ in the cytosol. malonyl-CoA:4-coumaroyl-CoA malonyltransferase (cyclizing, reducing), encoded by WP_005026186.1.
- Deoxylimonate + H2O <-> Deoxylimononic acid D-ring-lactone + H+ in the cytosol. Deoxylimonate A-ring-lactonohydrolase, encoded by WP_005026265.1 or F939_RS10745 or F939_RS07430 or F939_RS10875.
- Caffeoyl-CoA + Pelargonidin 3,5-di-beta-D-glucoside <-> CoA + H+ + Pelargonidin 3-glucoside 5-caffeoylglucoside in the cytosol. hydroxycinnamoyl-CoA:anthocyanidin 3,5-diglucoside 5-O-glucoside-6-O-hydroxycinnamoyltransferase, encoded by F939_RS04390.
- Caffeoyl-CoA + Delphinidin 3,5-diglucoside <-> CoA + Delphinidin 3-glucoside 5-caffoyl-glucoside + H+ in the cytosol. hydroxycinnamoyl-CoA:anthocyanidin 3,5-diglucoside 5-O-glucoside-6-O-hydroxycinnamoyltransferase, encoded by F939_RS04390.
- 4-coumaroyl-CoA(4-) + Pelargonidin 3,5-di-beta-D-glucoside <-> Pelargonidin 3-O-beta-D-glucoside 5-O-(6-coumaroyl-beta-D-glucoside) + CoA in the cytosol. hydroxycinnamoyl-CoA:anthocyanidin 3,5-diglucoside 5-O-glucoside-6-O-hydroxycinnamoyltransferase, encoded by F939_RS04390.
- 4-coumaroyl-CoA(4-) + Delphinidin 3,5-diglucoside <-> Delphinidin 3-O-beta-D-glucoside 5-O-(6-coumaroyl-beta-D-glucoside) + CoA in the cytosol. hydroxycinnamoyl-CoA:anthocyanidin 3,5-diglucoside 5-O-glucoside-6-O-hydroxycinnamoyltransferase, encoded by F939_RS04390.
- Caffeoyl-CoA + Cyanin <-> Cyanidin 3-glucoside 5-caffeoylglucoside + CoA + H+ in the cytosol. hydroxycinnamoyl-CoA:anthocyanidin 3,5-diglucoside 5-O-glucoside-6-O-hydroxycinnamoyltransferase, encoded by F939_RS04390.
- 4-coumaroyl-CoA(4-) + Cyanin <-> Cyanidin 3-O-beta-D-glucoside 5-O-(6-coumaroyl-beta-D-glucoside) + CoA in the cytosol. hydroxycinnamoyl-CoA:anthocyanidin 3,5-diglucoside 5-O-glucoside-6-O-hydroxycinnamoyltransferase, encoded by F939_RS04390.
- Kievitone hydrate <-> H2O + Kievitone in the cytosol. Kievitone-hydrate hydro-lyase, encoded by F939_RS08460.
- anthranilate + Malonyl-CoA <-> CoA + N-Malonylanthranilate in the cytosol. Malonyl-CoA:anthranilate N-malonyltransferase, encoded by F939_RS12735 or WP_005027028.1.
- 4-Methylcatechol + O2 <-> 3-Methyl-cis,cis-muconate + 2 H+ in the cytosol. 4-Methylcatechol:oxygen 1,2-oxidoreductase(decyclizing), encoded by F939_RS10510 or WP_005026437.1 or WP_005026172.1 or F939_RS11240.
- NAD+ + (R)-Mandelate <-> Benzoylformate + H+ + NADH in the cytosol. (R)-mandelate:NAD+ 2-oxidoreductase, encoded by WP_005023266.1 or F939_RS02270.
- O2 + Quercetin <-> 2-Protocatechoylphloroglucinolcarboxylate + carbon monoxide in the cytosol. quercetin:oxygen 2,3-oxidoreductase (decyclizing), encoded by WP_005023698.1.
- H2O + NAD+ + (R)-(+)-Citronellal <-> Citronellate + 2 H+ + NADH in the cytosol. (R)-(+)-Citronellal:NAD+ Oxidoreductase, encoded by WP_005023266.1 or F939_RS02270.
- H2O + NAD+ + (S)-3,7-Dimethyloct-6-enal <-> Citronellate + 2 H+ + NADH in the cytosol. (S)-(-)-Citronellal:NAD+ Oxidoreductase, encoded by WP_005023266.1 or F939_RS02270.
- NADP+ + Thiomorpholine 3-carboxylate <-> 3,4-Dehydrothiomorpholine-3-carboxylate + H+ + NADPH in the cytosol. thiomorpholine-3-carboxylate:NADP+ 5,6-oxidoreductase, encoded by WP_005024097.1 or F939_RS04750.
- NAD+ + Thiomorpholine 3-carboxylate <-> 3,4-Dehydrothiomorpholine-3-carboxylate + H+ + NADH in the cytosol. thiomorpholine-3-carboxylate:NAD+ 5,6-oxidoreductase, encoded by F939_RS04750 or WP_005024097.1.